HepG2_ecModel_batch (SysBioChalmers/EnzymeConstrained_humanModels): Reactions with no subsystem (part 4 of 10)
Organism: an organism or community that the file does not name
3167 reactions.

814. (arm) (arm_HMR_2363)
   3(S)-hydroxy-3-oxo-eicosadienoyl-CoA => pmet_HMR_2363  (cytosol)

815. (arm) (arm_HMR_2190)
   malonyl-CoA + palmitoyl-CoA => pmet_HMR_2190  (cytosol)

816. (arm) (arm_HMR_2193)
   3-hydroxyoctadecanoyl-CoA => pmet_HMR_2193  (cytosol)

817. (arm) (arm_HMR_2201)
   malonyl-CoA + stearoyl-CoA => pmet_HMR_2201  (cytosol)

818. (arm) (arm_HMR_2203)
   3-hydroxyeicosanoyl-CoA => pmet_HMR_2203  (cytosol)

819. (arm) (arm_HMR_2205)
   eicosanoyl-CoA + malonyl-CoA => pmet_HMR_2205  (cytosol)

820. (arm) (arm_HMR_2209)
   3-hydroxydocosanoyl-CoA => pmet_HMR_2209  (cytosol)

821. (arm) (arm_HMR_2211)
   docosanoyl-CoA + malonyl-CoA => pmet_HMR_2211  (cytosol)

822. (arm) (arm_HMR_2213)
   3-hydroxytetracosanoyl-CoA => pmet_HMR_2213  (cytosol)

823. (arm) (arm_HMR_2215)
   malonyl-CoA + tetracosanoyl-CoA => pmet_HMR_2215  (cytosol)

824. (arm) (arm_HMR_2218)
   3-hydroxyhexacosanoyl-CoA => pmet_HMR_2218  (cytosol)

825. (arm) (arm_HMR_2259)
   heptadecanoyl-CoA + malonyl-CoA => pmet_HMR_2259  (cytosol)

826. (arm) (arm_HMR_2261)
   3-hydroxynonadecanoyl-CoA => pmet_HMR_2261  (cytosol)

827. (arm) (arm_HMR_2263)
   malonyl-CoA + nonadecanoyl-CoA => pmet_HMR_2263  (cytosol)

828. (arm) (arm_HMR_2265)
   3-hydroxyheneicosanoyl-CoA => pmet_HMR_2265  (cytosol)

829. (arm) (arm_HMR_2267)
   heneicosanoyl-CoA + malonyl-CoA => pmet_HMR_2267  (cytosol)

830. (arm) (arm_HMR_2269)
   3-hydroxytricosanoyl-CoA => pmet_HMR_2269  (cytosol)

831. (arm) (arm_HMR_2359)
   H+ + NADPH + O2 + oleoyl-CoA => pmet_HMR_2359  (cytosol)

832. (arm) (arm_HMR_2365)
   (8Z,11Z)-eicosadienoyl-CoA + H+ + NADPH + O2 => pmet_HMR_2365  (cytosol)

833. (arm) (arm_HMR_0709)
   H2O + palmitoyl-CoA => pmet_HMR_0709  (peroxisome)

834. (arm) (arm_HMR_2151)
   [ACP] + malonyl-CoA => pmet_HMR_2151  (cytosol)

835. (arm) (arm_HMR_2440)
   linoleate + O2 => pmet_HMR_2440  (cytosol)

836. (arm) (arm_HMR_2441)
   13(S)-HPODE + H+ + NADPH => pmet_HMR_2441  (cytosol)

837. (arm) (arm_HMR_2455)
   H+ + linoleate + NADPH + O2 => pmet_HMR_2455  (cytosol)

838. (arm) (arm_HMR_2456)
   H+ + linoleate + NADPH + O2 => pmet_HMR_2456  (endoplasmic reticulum)

839. (arm) (arm_HMR_2457)
   H+ + linoleate + NADPH + O2 => pmet_HMR_2457  (cytosol)

840. (arm) (arm_HMR_2458)
   H+ + linoleate + NADPH + O2 => pmet_HMR_2458  (endoplasmic reticulum)

841. (arm) (arm_HMR_2459)
   9(10)-EpOME + H2O => pmet_HMR_2459  (cytosol)

842. (arm) (arm_HMR_2460)
   9(10)-EpOME + H2O => pmet_HMR_2460  (endoplasmic reticulum)

843. (arm) (arm_HMR_2463)
   10-hydroxy-octadec-(12Z)-enoate-9-beta-D-glucuronide + UDP => pmet_HMR_2463  (cytosol)

844. (arm) (arm_HMR_2464)
   9,10-hydroxyoctadec-12(Z)-enoate + UDP-glucuronate => pmet_HMR_2464  (endoplasmic reticulum)

845. (arm) (arm_HMR_2465)
   12(13)-EpOME + H2O => pmet_HMR_2465  (cytosol)

846. (arm) (arm_HMR_2466)
   12(13)-EpOME + H2O => pmet_HMR_2466  (endoplasmic reticulum)

847. (arm) (arm_HMR_2467)
   12,13-hydroxyoctadec-9(z)-enoate + UDP-glucuronate => pmet_HMR_2467  (cytosol)

848. (arm) (arm_HMR_2468)
   12,13-hydroxyoctadec-9(z)-enoate + UDP-glucuronate => pmet_HMR_2468  (endoplasmic reticulum)

849. (arm) (arm_HMR_2469)
   12,13-hydroxyoctadec-9(z)-enoate + UDP-glucuronate => pmet_HMR_2469  (cytosol)

850. (arm) (arm_HMR_2470)
   12,13-hydroxyoctadec-9(z)-enoate + UDP-glucuronate => pmet_HMR_2470  (endoplasmic reticulum)

851. (arm) (arm_HMR_6400)
   2 H+ + octanoyl-[ACP] + 2 PAPS + 2 SAM => pmet_HMR_6400  (cytosol)

852. (No1) (HMR_6403No1)
   N6-(octanoyl)lysine [cytosol] + 2 H+ [cytosol] + 2 PAPS [cytosol] + 2 SAM [cytosol] + 1.213e-06 prot_O43766 [extracellular] => N6-(lipoyl)lysine [cytosol] + 2 5-deoxyadenosine [cytosol] + 2 methionine [cytosol] + 2 PAP [cytosol]

853. (arm) (arm_HMR_4084)
   H2O + PAP => pmet_HMR_4084  (cytosol)

854. (arm) (arm_HMR_2472)
   H+ + linolenoyl-CoA + NADPH + O2 => pmet_HMR_2472  (cytosol)

855. (arm) (arm_HMR_2475)
   (6Z,9Z,12Z,15Z)-octadecatetraenoyl-CoA + malonyl-CoA => pmet_HMR_2475  (cytosol)

856. (arm) (arm_HMR_2480)
   3(S)-hydroxy-all-cis-8,11,14,17-eicosatetraenoyl-CoA => pmet_HMR_2480  (cytosol)

857. (arm) (arm_HMR_2484)
   (8Z,11Z,14Z,17Z)-eicosatetraenoyl-CoA + H+ + NADPH + O2 => pmet_HMR_2484  (cytosol)

858. (arm) (arm_HMR_2486)
   (5Z,8Z,11Z,14Z,17Z)-eicosapentaenoyl-CoA + malonyl-CoA => pmet_HMR_2486  (cytosol)

859. (arm) (arm_HMR_2491)
   3(S)-hydroxy-docosa-7,10,13,16,19-all-cis-pentaenoyl-CoA => pmet_HMR_2491  (cytosol)

860. (arm) (arm_HMR_2497)
   (7Z,10Z,13Z,16Z,19Z)-docosapentaenoyl-CoA + malonyl-CoA => pmet_HMR_2497  (cytosol)

861. (arm) (arm_HMR_2501)
   3(S)-hydroxy-tetracosa-9,12,15,18,21-all-cis-pentaenoyl-CoA => pmet_HMR_2501  (cytosol)

862. (arm) (arm_HMR_2505)
   (9Z,12Z,15Z,18Z,21Z)-tetracosapentaenoyl-CoA + H+ + NADH + O2 => pmet_HMR_2505  (cytosol)

863. (arm) (arm_HMR_2510)
   (6Z,9Z,12Z,15Z,18Z,21Z)-tetracosahexaenoyl-CoA + O2 => pmet_HMR_2510  (peroxisome)

864. (arm) (arm_HMR_2512)
   3-hydroxy-THA-CoA + NAD+ => pmet_HMR_2512  (peroxisome)

865. (arm) (arm_HMR_2513)
   3-keto-THA-CoA + CoA => pmet_HMR_2513  (peroxisome)

866. (arm) (arm_HMR_2515)
   (8Z,11Z,14Z,17Z)-eicosatetraenoyl-CoA + malonyl-CoA => pmet_HMR_2515  (cytosol)

867. (arm) (arm_HMR_2518)
   3(S)-hydroxy-docosa-10,13,16,19-all-cis-tetraenoyl-CoA => pmet_HMR_2518  (cytosol)

868. (arm) (arm_HMR_2522)
   10,13,16,19-docosatetraenoyl-CoA + malonyl-CoA => pmet_HMR_2522  (cytosol)

869. (arm) (arm_HMR_2526)
   3(S)-hydroxy-tetracosa-12,15,18,21-all-cis-tetraenoyl-CoA => pmet_HMR_2526  (cytosol)

870. (arm) (arm_HMR_2530)
   linolenoyl-CoA + malonyl-CoA => pmet_HMR_2530  (cytosol)

871. (arm) (arm_HMR_2535)
   (3S)-hydroxy-eicosa-cis,cis,cis-11,14,17-trienoyl-CoA => pmet_HMR_2535  (cytosol)

872. (arm) (arm_HMR_2540)
   (11Z,14Z,17Z)-eicosatrienoyl-CoA + malonyl-CoA => pmet_HMR_2540  (cytosol)

873. (arm) (arm_HMR_2542)
   3(S)-hydroxy-docosa-13,16,19-all-cis-trienoyl-CoA => pmet_HMR_2542  (cytosol)

874. (arm) (arm_HMR_2546)
   5(S)-HEPE + NADP+ => pmet_HMR_2546  (cytosol)

875. (arm) (arm_HMR_2548)
   5(S)-HEPE + NADP+ => pmet_HMR_2548  (peroxisome)

876. (arm) (arm_HMR_2553)
   leukotriene B5 + NADPH + O2 => pmet_HMR_2553  (cytosol)

877. (arm) (arm_HMR_2555)
   leukotriene B5 + NADPH + O2 => pmet_HMR_2555  (endoplasmic reticulum)

878. (arm) (arm_HMR_2556)
   H2O + leukotriene C5 => pmet_HMR_2556  (cytosol)

879. (arm) (arm_HMR_2557)
   EPA + O2 => pmet_HMR_2557  (cytosol)

880. (arm) (arm_HMR_2562)
   5(S),6(S)-epoxy-15(R)-HEPE + H2O => pmet_HMR_2562  (cytosol)

881. (arm) (arm_HMR_2563)
   5(S),6(S)-epoxy-15(R)-HEPE + H2O => pmet_HMR_2563  (cytosol)

882. (arm) (arm_HMR_2570)
   EPA + O2 => pmet_HMR_2570  (endoplasmic reticulum)

883. (arm) (arm_HMR_2573)
   5(S),6(S)-epoxy-15(R)-HEPE + H2O => pmet_HMR_2573  (endoplasmic reticulum)

884. (arm) (arm_HMR_2574)
   5(S),6(S)-epoxy-15(R)-HEPE + H2O => pmet_HMR_2574  (endoplasmic reticulum)

885. (arm) (arm_HMR_2576)
   EPA + O2 => pmet_HMR_2576  (peroxisome)

886. (arm) (arm_HMR_2579)
   5(S),6(S)-epoxy-15(R)-HEPE + H2O => pmet_HMR_2579  (peroxisome)

887. (arm) (arm_HMR_2580)
   5(S),6(S)-epoxy-15(R)-HEPE + H2O => pmet_HMR_2580  (peroxisome)

888. (arm) (arm_HMR_2584)
   PGH3 => pmet_HMR_2584  (nucleus)

889. (arm) (arm_HMR_2368)
   H+ + linoleoyl-CoA + NADPH + O2 => pmet_HMR_2368  (cytosol)

890. (arm) (arm_HMR_2371)
   gamma-linolenoyl-CoA + malonyl-CoA => pmet_HMR_2371  (cytosol)

891. (arm) (arm_HMR_2380)
   dihomo-gamma-linolenoyl-CoA + H+ + NADPH + O2 => pmet_HMR_2380  (cytosol)

892. (arm) (arm_HMR_2383)
   arachidonyl-CoA + malonyl-CoA => pmet_HMR_2383  (cytosol)

893. (arm) (arm_HMR_2389)
   3(S)-hydroxy-docosa-7,10,13,16-all-cis-tetraenoyl-CoA => pmet_HMR_2389  (cytosol)

894. (arm) (arm_HMR_2395)
   (7Z,10Z,13Z,16Z)-docosatetraenoyl-CoA + malonyl-CoA => pmet_HMR_2395  (cytosol)

895. (arm) (arm_HMR_2399)
   3(S)-hydroxy-tetracosa-12,15,18,21-all-cis-tetraenoyl-CoA => pmet_HMR_2399  (cytosol)

896. (arm) (arm_HMR_2408)
   (6Z,9Z,12Z,15Z,18Z)-tetracosapentaenoyl-CoA + O2 => pmet_HMR_2408  (peroxisome)

897. (arm) (arm_HMR_2410)
   3(S)-hydroxy-tetracosa-6,9,12,15,18-all-cis-pentaenoyl-CoA + NAD+ => pmet_HMR_2410  (peroxisome)

898. (arm) (arm_HMR_2411)
   3-oxo-all-cis-6,9,12,15,18-tetracosapentaenoyl-CoA + CoA => pmet_HMR_2411  (peroxisome)

899. (arm) (arm_HMR_2415)
   dihomo-gamma-linolenoyl-CoA + malonyl-CoA => pmet_HMR_2415  (cytosol)

900. (arm) (arm_HMR_2419)
   3(S)-hydroxy-10,13,16-all-cis-docosatrienoyl-CoA => pmet_HMR_2419  (cytosol)

901. (arm) (arm_HMR_2423)
   linoleoyl-CoA + malonyl-CoA => pmet_HMR_2423  (cytosol)

902. (arm) (arm_HMR_2428)
   (3S)-hydroxy-eicosa-cis,cis-11,14-dienoyl-CoA => pmet_HMR_2428  (cytosol)

903. (arm) (arm_HMR_2433)
   (11Z,14Z)-eicosadienoyl-CoA + malonyl-CoA => pmet_HMR_2433  (cytosol)

904. (arm) (arm_HMR_2435)
   (3S)-hydroxy-docasa-cis,cis-13,16-dienoyl-CoA => pmet_HMR_2435  (cytosol)

905. (arm) (arm_HMR_3444)
   arachidonyl-CoA + FAD => pmet_HMR_3444  (mitochondria)

906. (arm) (arm_HMR_3446)
   2-trans-cis,cis,cis,cis-4,8,11,14-eicosapentaenoyl-CoA + H+ + NADPH => pmet_HMR_3446  (mitochondria)

907. (arm) (arm_HMR_3447)
   trans-3-cis-8,11,14-eicosatetraenoyl-CoA => pmet_HMR_3447  (mitochondria)

908. (arm) (arm_HMR_3448)
   dihomo-gamma-linolenoyl-CoA + FAD => pmet_HMR_3448  (mitochondria)

909. (arm) (arm_HMR_3449)
   H2O + trans-2-cis,cis,cis-8,11,14-eicosatetraenoyl-CoA => pmet_HMR_3449  (mitochondria)

910. (arm) (arm_HMR_3450)
   3(S)-hydroxy-dihomo-gamma-linolenoyl-CoA + NAD+ => pmet_HMR_3450  (mitochondria)

911. (arm) (arm_HMR_3451)
   3-oxo-dihomo-gamma-linolenoyl-CoA + CoA => pmet_HMR_3451  (mitochondria)

912. (arm) (arm_HMR_3452)
   FAD + gamma-linolenoyl-CoA => pmet_HMR_3452  (mitochondria)

913. (arm) (arm_HMR_3453)
   (2E,6Z,9Z,12Z)-octadecatetraenoyl-CoA + H2O => pmet_HMR_3453  (mitochondria)

914. (arm) (arm_HMR_3454)
   3(S)-hydroxy-(6Z,9Z,12Z)-octadecatrienoyl-CoA + NAD+ => pmet_HMR_3454  (mitochondria)

915. (arm) (arm_HMR_3455)
   (4Z,7Z,10Z)-hexadecatrienoyl-CoA + acetyl-CoA => pmet_HMR_3455  (mitochondria)

916. (arm) (arm_HMR_3456)
   (4Z,7Z,10Z)-hexadecatrienoyl-CoA + O2 => pmet_HMR_3456  (mitochondria)

917. (arm) (arm_HMR_3457)
   (2E,4Z,7Z,10Z)-hexadecatetraenoyl-CoA + H+ + NADPH => pmet_HMR_3457  (mitochondria)

918. (arm) (arm_HMR_3458)
   (3Z,7Z,10Z)-hexadecatrienoyl-CoA => pmet_HMR_3458  (mitochondria)

919. (arm) (arm_HMR_3459)
   arachidonyl-CoA + O2 => pmet_HMR_3459  (peroxisome)

920. (arm) (arm_HMR_3461)
   2-trans-cis,cis,cis,cis-4,8,11,14-eicosapentaenoyl-CoA + H+ + NADPH => pmet_HMR_3461  (peroxisome)

921. (arm) (arm_HMR_3462)
   trans-3-cis-8,11,14-eicosatetraenoyl-CoA => pmet_HMR_3462  (peroxisome)

922. (arm) (arm_HMR_3464)
   3(S)-hydroxy-dihomo-gamma-linolenoyl-CoA + NAD+ => pmet_HMR_3464  (peroxisome)

923. (arm) (arm_HMR_3465)
   3-oxo-dihomo-gamma-linolenoyl-CoA + CoA => pmet_HMR_3465  (peroxisome)

924. (arm) (arm_HMR_3466)
   gamma-linolenoyl-CoA + O2 => pmet_HMR_3466  (peroxisome)

925. (arm) (arm_HMR_3468)
   3(S)-hydroxy-(6Z,9Z,12Z)-octadecatrienoyl-CoA + NAD+ => pmet_HMR_3468  (peroxisome)

926. (arm) (arm_HMR_3469)
   (4Z,7Z,10Z)-hexadecatrienoyl-CoA + acetyl-CoA => pmet_HMR_3469  (peroxisome)

927. (arm) (arm_HMR_3470)
   (4Z,7Z,10Z)-hexadecatrienoyl-CoA + O2 => pmet_HMR_3470  (peroxisome)

928. (arm) (arm_HMR_3471)
   (2E,4Z,7Z,10Z)-hexadecatetraenoyl-CoA + H+ + NADPH => pmet_HMR_3471  (peroxisome)

929. (arm) (arm_HMR_3472)
   (3Z,7Z,10Z)-hexadecatrienoyl-CoA => pmet_HMR_3472  (peroxisome)

930. (arm) (arm_HMR_0931)
   arachidonate + H+ + NADPH + O2 => pmet_HMR_0931  (cytosol)

931. (arm) (arm_HMR_0932)
   arachidonate + H+ + NADPH + O2 => pmet_HMR_0932  (cytosol)

932. (arm) (arm_HMR_0933)
   arachidonate + H+ + NADPH + O2 => pmet_HMR_0933  (cytosol)

933. (arm) (arm_HMR_0934)
   arachidonate + H+ + NADPH + O2 => pmet_HMR_0934  (cytosol)

934. (arm) (arm_HMR_0935)
   arachidonate + H+ + NADPH + O2 => pmet_HMR_0935  (cytosol)

935. (arm) (arm_HMR_0936)
   arachidonate + H+ + NADPH + O2 => pmet_HMR_0936  (cytosol)

936. (arm) (arm_HMR_0937)
   arachidonate + H+ + NADPH + O2 => pmet_HMR_0937  (cytosol)

937. (arm) (arm_HMR_0938)
   arachidonate + H+ + NADPH + O2 => pmet_HMR_0938  (cytosol)

938. (arm) (arm_HMR_0939)
   arachidonate + H+ + NADPH + O2 => pmet_HMR_0939  (cytosol)

939. (arm) (arm_HMR_0940)
   arachidonate + H+ + NADPH + O2 => pmet_HMR_0940  (cytosol)

940. (arm) (arm_HMR_0942)
   arachidonate + H+ + NADPH + O2 => pmet_HMR_0942  (cytosol)

941. (arm) (arm_HMR_0943)
   arachidonate + FADH2 + O2 => pmet_HMR_0943  (cytosol)

942. (arm) (arm_HMR_0944)
   arachidonate + FADH2 + O2 => pmet_HMR_0944  (endoplasmic reticulum)

943. (arm) (arm_HMR_0945)
   5,6-EET + H2O => pmet_HMR_0945  (cytosol)

944. (arm) (arm_HMR_0946)
   arachidonate + H+ + NADPH + O2 => pmet_HMR_0946  (cytosol)

945. (arm) (arm_HMR_0947)
   arachidonate + FADH2 + O2 => pmet_HMR_0947  (cytosol)

946. (arm) (arm_HMR_0948)
   arachidonate + FADH2 + O2 => pmet_HMR_0948  (endoplasmic reticulum)

947. (arm) (arm_HMR_0949)
   8,9-EET + H2O => pmet_HMR_0949  (cytosol)

948. (arm) (arm_HMR_0950)
   arachidonate + H+ + NADPH + O2 => pmet_HMR_0950  (cytosol)

949. (arm) (arm_HMR_0951)
   arachidonate + FADH2 + O2 => pmet_HMR_0951  (cytosol)

950. (arm) (arm_HMR_0953)
   11,12-EET + H2O => pmet_HMR_0953  (cytosol)

951. (arm) (arm_HMR_0954)
   arachidonate + H+ + NADPH + O2 => pmet_HMR_0954  (cytosol)

952. (arm) (arm_HMR_0955)
   arachidonate + FADH2 + O2 => pmet_HMR_0955  (cytosol)

953. (arm) (arm_HMR_0956)
   arachidonate + FADH2 + O2 => pmet_HMR_0956  (endoplasmic reticulum)

954. (arm) (arm_HMR_0957)
   14,15-EET + H2O => pmet_HMR_0957  (cytosol)

955. (arm) (arm_HMR_0960)
   5(S)-HPETE + 2 GSH => pmet_HMR_0960  (cytosol)

956. (arm) (arm_HMR_0963)
   5(S)-HPETE + 2 GSH => pmet_HMR_0963  (mitochondria)

957. (arm) (arm_HMR_0969)
   5(S)-HETE + H+ + NADPH + O2 => pmet_HMR_0969  (cytosol)

958. (arm) (arm_HMR_0973)
   5(S)-HETE + NADP+ => pmet_HMR_0973  (cytosol)

959. (arm) (arm_HMR_0980)
   5,12-DiHETE + NADP+ => pmet_HMR_0980  (cytosol)

960. (arm) (arm_HMR_0981)
   5,12-DiHETE + H+ + NADPH + O2 => pmet_HMR_0981  (cytosol)

961. (arm) (arm_HMR_0991)
   15(S)-HPETE => pmet_HMR_0991  (cytosol)

962. (arm) (arm_HMR_0992)
   11,12,15-THETA => pmet_HMR_0992  (cytosol)

963. (arm) (arm_HMR_0993)
   11h-14,15-EETA => pmet_HMR_0993  (cytosol)

964. (arm) (arm_HMR_0994)
   11,14,15-THETA => pmet_HMR_0994  (cytosol)

965. (arm) (arm_HMR_1002)
   (5S,6S)-epoxy-(15R)-hydroxy-ETE + H2O => pmet_HMR_1002  (cytosol)

966. (arm) (arm_HMR_1003)
   (5S,6S)-epoxy-(15R)-hydroxy-ETE + H2O => pmet_HMR_1003  (peroxisome)

967. (arm) (arm_HMR_1004)
   (5S,6S)-epoxy-(15R)-hydroxy-ETE + H2O => pmet_HMR_1004  (endoplasmic reticulum)

968. (arm) (arm_HMR_1006)
   (5S,6S)-epoxy-(15R)-hydroxy-ETE + H2O => pmet_HMR_1006  (cytosol)

969. (arm) (arm_HMR_1007)
   (5S,6S)-epoxy-(15R)-hydroxy-ETE + H2O => pmet_HMR_1007  (peroxisome)

970. (arm) (arm_HMR_1008)
   (5S,6S)-epoxy-(15R)-hydroxy-ETE + H2O => pmet_HMR_1008  (endoplasmic reticulum)

971. (arm) (arm_HMR_1020)
   5,6-epoxytetraene + H2O => pmet_HMR_1020  (cytosol)

972. (arm) (arm_HMR_1021)
   5,6-epoxytetraene + H2O => pmet_HMR_1021  (nucleus)

973. (arm) (arm_HMR_1022)
   5,6-epoxytetraene + H2O => pmet_HMR_1022  (endoplasmic reticulum)

974. (arm) (arm_HMR_1023)
   5,6-epoxytetraene + H2O => pmet_HMR_1023  (peroxisome)

975. (arm) (arm_HMR_1025)
   5,6-epoxytetraene + H2O => pmet_HMR_1025  (cytosol)

976. (arm) (arm_HMR_1026)
   5,6-epoxytetraene + H2O => pmet_HMR_1026  (nucleus)

977. (arm) (arm_HMR_1027)
   5,6-epoxytetraene + H2O => pmet_HMR_1027  (endoplasmic reticulum)

978. (arm) (arm_HMR_1028)
   5,6-epoxytetraene + H2O => pmet_HMR_1028  (peroxisome)

979. (arm) (arm_HMR_1043)
   12(S)-HPETE => pmet_HMR_1043  (cytosol)

980. (arm) (arm_HMR_1048)
   12(S)-HPETE => pmet_HMR_1048  (peroxisome)

981. (arm) (arm_HMR_1049)
   12(S)-HPETE => pmet_HMR_1049  (endoplasmic reticulum)

982. (arm) (arm_HMR_1050)
   GSH + hepoxilin A3 => pmet_HMR_1050  (cytosol)

983. (arm) (arm_HMR_1054)
   GSH + hepoxilin A3 => pmet_HMR_1054  (peroxisome)

984. (arm) (arm_HMR_1055)
   H2O + hepoxilin A3 => pmet_HMR_1055  (cytosol)

985. (arm) (arm_HMR_1057)
   H2O + hepoxilin A3 => pmet_HMR_1057  (endoplasmic reticulum)

986. (arm) (arm_HMR_1058)
   H2O + hepoxilin A3 => pmet_HMR_1058  (peroxisome)

987. (arm) (arm_HMR_1059)
   H+ + hepoxilin A3 + NADPH + O2 => pmet_HMR_1059  (cytosol)

988. (arm) (arm_HMR_1061)
   H+ + hepoxilin A3 + NADPH + O2 => pmet_HMR_1061  (endoplasmic reticulum)

989. (arm) (arm_HMR_1065)
   11,12-EET + ATP + CoA + H+ + 2 H2O + NAD+ + O2 => pmet_HMR_1065  (cytosol)

990. (arm) (arm_HMR_1066)
   9,10-epoxy-(6Z,12Z)-octadecadienoic acid + ATP + CoA + 2 H2O + NAD+ + O2 => pmet_HMR_1066  (cytosol)

991. (No1) (HMR_1066No1)
   1.87688e-05 prot_P09110 [extracellular] + pmet_HMR_1066 [cytosol] => 7,8-epoxy-(4Z,10Z)-hexadecadienoic acid [cytosol] + acetyl-CoA [cytosol] + AMP [cytosol] + H+ [cytosol] + H2O2 [cytosol] + NADH [cytosol] + PPi [cytosol]

992. (arm) (arm_HMR_1067)
   7,8-epoxy-(4Z,10Z)-hexadecadienoic acid + ATP + CoA + H+ + 2 H2O + NAD+ + O2 => pmet_HMR_1067  (cytosol)

993. (arm) (arm_HMR_8603)
   acetyl-CoA + putrescine => pmet_HMR_8603  (cytosol)

994. (arm) (arm_HMR_5338)
   acetyl-CoA + S-[2-carboxy-1-(1H-imidazol-4-yl)ethyl]-L-cysteine => pmet_HMR_5338  (cytosol)

995. (arm) (arm_HMR_7613)
   1-organyl-2-lyso-sn-glycero-3-phosphocholine + acetyl-CoA => pmet_HMR_7613  (cytosol)

996. (reversible) (arm) (arm_HMR_6929_REV)
   acetyl-CoA + spermine => pmet_HMR_6929_REV  (cytosol)

997. (reversible) (arm) (arm_HMR_6938_REV)
   acetyl-CoA + spermidine => pmet_HMR_6938_REV  (cytosol)

998. (reversible) (arm) (arm_HMR_1088_REV)
   acetyl-CoA + leukotriene E4 => pmet_HMR_1088_REV  (cytosol)

999. (reversible) (arm) (arm_HMR_2591_REV)
   acetyl-CoA + L-carnitine => pmet_HMR_2591_REV  (cytosol)

1000. (No2) (HMR_1066No2)
   1.52877e-07 prot_Q99714 [extracellular] + pmet_HMR_1066 [cytosol] => 7,8-epoxy-(4Z,10Z)-hexadecadienoic acid [cytosol] + acetyl-CoA [cytosol] + AMP [cytosol] + H+ [cytosol] + H2O2 [cytosol] + NADH [cytosol] + PPi [cytosol]

1001. (No3) (HMR_1066No3)
   2.38368e-06 prot_P40939 [extracellular] + pmet_HMR_1066 [cytosol] => 7,8-epoxy-(4Z,10Z)-hexadecadienoic acid [cytosol] + acetyl-CoA [cytosol] + AMP [cytosol] + H+ [cytosol] + H2O2 [cytosol] + NADH [cytosol] + PPi [cytosol]

1002. (No4) (HMR_1066No4)
   12.8601 prot_O15254 [extracellular] + pmet_HMR_1066 [cytosol] => 7,8-epoxy-(4Z,10Z)-hexadecadienoic acid [cytosol] + acetyl-CoA [cytosol] + AMP [cytosol] + H+ [cytosol] + H2O2 [cytosol] + NADH [cytosol] + PPi [cytosol]

1003. (No5) (HMR_1066No5)
   8.41751e-07 prot_O00154 [extracellular] + pmet_HMR_1066 [cytosol] => 7,8-epoxy-(4Z,10Z)-hexadecadienoic acid [cytosol] + acetyl-CoA [cytosol] + AMP [cytosol] + H+ [cytosol] + H2O2 [cytosol] + NADH [cytosol] + PPi [cytosol]

1004. (No6) (HMR_1066No6)
   1.59642e-07 prot_O14734 [extracellular] + pmet_HMR_1066 [cytosol] => 7,8-epoxy-(4Z,10Z)-hexadecadienoic acid [cytosol] + acetyl-CoA [cytosol] + AMP [cytosol] + H+ [cytosol] + H2O2 [cytosol] + NADH [cytosol] + PPi [cytosol]

1005. (No7) (HMR_1066No7)
   8.41751e-07 prot_P49753 [extracellular] + pmet_HMR_1066 [cytosol] => 7,8-epoxy-(4Z,10Z)-hexadecadienoic acid [cytosol] + acetyl-CoA [cytosol] + AMP [cytosol] + H+ [cytosol] + H2O2 [cytosol] + NADH [cytosol] + PPi [cytosol]

1006. (No8) (HMR_1066No8)
   4.90167e-08 prot_P30084 [extracellular] + pmet_HMR_1066 [cytosol] => 7,8-epoxy-(4Z,10Z)-hexadecadienoic acid [cytosol] + acetyl-CoA [cytosol] + AMP [cytosol] + H+ [cytosol] + H2O2 [cytosol] + NADH [cytosol] + PPi [cytosol]

1007. (No9) (HMR_1066No9)
   4.62963e-05 prot_Q6PCB7 [extracellular] + pmet_HMR_1066 [cytosol] => 7,8-epoxy-(4Z,10Z)-hexadecadienoic acid [cytosol] + acetyl-CoA [cytosol] + AMP [cytosol] + H+ [cytosol] + H2O2 [cytosol] + NADH [cytosol] + PPi [cytosol]

1008. (No10) (HMR_1066No10)
   1.41723e-06 prot_P51659 [extracellular] + pmet_HMR_1066 [cytosol] => 7,8-epoxy-(4Z,10Z)-hexadecadienoic acid [cytosol] + acetyl-CoA [cytosol] + AMP [cytosol] + H+ [cytosol] + H2O2 [cytosol] + NADH [cytosol] + PPi [cytosol]

1009. (No11) (HMR_1066No11)
   1.87688e-05 prot_P55084 [extracellular] + pmet_HMR_1066 [cytosol] => 7,8-epoxy-(4Z,10Z)-hexadecadienoic acid [cytosol] + acetyl-CoA [cytosol] + AMP [cytosol] + H+ [cytosol] + H2O2 [cytosol] + NADH [cytosol] + PPi [cytosol]

1010. (No12) (HMR_1066No12)
   1.52877e-07 prot_Q16836 [extracellular] + pmet_HMR_1066 [cytosol] => 7,8-epoxy-(4Z,10Z)-hexadecadienoic acid [cytosol] + acetyl-CoA [cytosol] + AMP [cytosol] + H+ [cytosol] + H2O2 [cytosol] + NADH [cytosol] + PPi [cytosol]

1011. (No13) (HMR_1066No13)
   0.00957854 prot_O14975 [extracellular] + pmet_HMR_1066 [cytosol] => 7,8-epoxy-(4Z,10Z)-hexadecadienoic acid [cytosol] + acetyl-CoA [cytosol] + AMP [cytosol] + H+ [cytosol] + H2O2 [cytosol] + NADH [cytosol] + PPi [cytosol]

1012. (No14) (HMR_1066No14)
   4.62963e-05 prot_Q5K4L6 [extracellular] + pmet_HMR_1066 [cytosol] => 7,8-epoxy-(4Z,10Z)-hexadecadienoic acid [cytosol] + acetyl-CoA [cytosol] + AMP [cytosol] + H+ [cytosol] + H2O2 [cytosol] + NADH [cytosol] + PPi [cytosol]

1013. (No15) (HMR_1066No15)
   4.62963e-05 prot_Q4L235 [extracellular] + pmet_HMR_1066 [cytosol] => 7,8-epoxy-(4Z,10Z)-hexadecadienoic acid [cytosol] + acetyl-CoA [cytosol] + AMP [cytosol] + H+ [cytosol] + H2O2 [cytosol] + NADH [cytosol] + PPi [cytosol]

1014. (No16) (HMR_1066No16)
   12.8601 prot_Q15067 [extracellular] + pmet_HMR_1066 [cytosol] => 7,8-epoxy-(4Z,10Z)-hexadecadienoic acid [cytosol] + acetyl-CoA [cytosol] + AMP [cytosol] + H+ [cytosol] + H2O2 [cytosol] + NADH [cytosol] + PPi [cytosol]

1015. (No17) (HMR_1066No17)
   4.62963e-05 prot_Q96CM8 [extracellular] + pmet_HMR_1066 [cytosol] => 7,8-epoxy-(4Z,10Z)-hexadecadienoic acid [cytosol] + acetyl-CoA [cytosol] + AMP [cytosol] + H+ [cytosol] + H2O2 [cytosol] + NADH [cytosol] + PPi [cytosol]

1016. (No18) (HMR_1066No18)
   4.62963e-05 prot_Q6P1M0 [extracellular] + pmet_HMR_1066 [cytosol] => 7,8-epoxy-(4Z,10Z)-hexadecadienoic acid [cytosol] + acetyl-CoA [cytosol] + AMP [cytosol] + H+ [cytosol] + H2O2 [cytosol] + NADH [cytosol] + PPi [cytosol]

1017. (No19) (HMR_1066No19)
   1.87688e-05 prot_P42765 [extracellular] + pmet_HMR_1066 [cytosol] => 7,8-epoxy-(4Z,10Z)-hexadecadienoic acid [cytosol] + acetyl-CoA [cytosol] + AMP [cytosol] + H+ [cytosol] + H2O2 [cytosol] + NADH [cytosol] + PPi [cytosol]

1018. (No20) (HMR_1066No20)
   4.62963e-05 prot_Q4G176 [extracellular] + pmet_HMR_1066 [cytosol] => 7,8-epoxy-(4Z,10Z)-hexadecadienoic acid [cytosol] + acetyl-CoA [cytosol] + AMP [cytosol] + H+ [cytosol] + H2O2 [cytosol] + NADH [cytosol] + PPi [cytosol]

1019. (No21) (HMR_1066No21)
   8.41751e-07 prot_Q86TX2 [extracellular] + pmet_HMR_1066 [cytosol] => 7,8-epoxy-(4Z,10Z)-hexadecadienoic acid [cytosol] + acetyl-CoA [cytosol] + AMP [cytosol] + H+ [cytosol] + H2O2 [cytosol] + NADH [cytosol] + PPi [cytosol]

1020. (No22) (HMR_1066No22)
   4.56121e-06 prot_Q9UHK6 [extracellular] + pmet_HMR_1066 [cytosol] => 7,8-epoxy-(4Z,10Z)-hexadecadienoic acid [cytosol] + acetyl-CoA [cytosol] + AMP [cytosol] + H+ [cytosol] + H2O2 [cytosol] + NADH [cytosol] + PPi [cytosol]

1021. (arm) (arm_HMR_1068)
   14,15-EET + ATP + CoA + H+ + 2 H2O + NAD+ + O2 => pmet_HMR_1068  (cytosol)

1022. (arm) (arm_HMR_1069)
   12,13-epoxy-(6Z,9Z)-octadecadienoic acid + ATP + CoA + 2 H2O + NAD+ + O2 => pmet_HMR_1069  (cytosol)

1023. (No1) (HMR_1069No1)
   1.87688e-05 prot_P09110 [extracellular] + pmet_HMR_1069 [cytosol] => 10,11-epoxy-(4Z,7Z)-hexadecadienoic acid [cytosol] + acetyl-CoA [cytosol] + AMP [cytosol] + H+ [cytosol] + H2O2 [cytosol] + NADH [cytosol] + PPi [cytosol]

1024. (arm) (arm_HMR_1070)
   10,11-epoxy-(4Z,7Z)-hexadecadienoic acid + ATP + CoA + H+ + 2 H2O + NAD+ + O2 => pmet_HMR_1070  (cytosol)

1025. (No2) (HMR_1069No2)
   1.52877e-07 prot_Q99714 [extracellular] + pmet_HMR_1069 [cytosol] => 10,11-epoxy-(4Z,7Z)-hexadecadienoic acid [cytosol] + acetyl-CoA [cytosol] + AMP [cytosol] + H+ [cytosol] + H2O2 [cytosol] + NADH [cytosol] + PPi [cytosol]

1026. (No3) (HMR_1069No3)
   2.38368e-06 prot_P40939 [extracellular] + pmet_HMR_1069 [cytosol] => 10,11-epoxy-(4Z,7Z)-hexadecadienoic acid [cytosol] + acetyl-CoA [cytosol] + AMP [cytosol] + H+ [cytosol] + H2O2 [cytosol] + NADH [cytosol] + PPi [cytosol]

1027. (No4) (HMR_1069No4)
   12.8601 prot_O15254 [extracellular] + pmet_HMR_1069 [cytosol] => 10,11-epoxy-(4Z,7Z)-hexadecadienoic acid [cytosol] + acetyl-CoA [cytosol] + AMP [cytosol] + H+ [cytosol] + H2O2 [cytosol] + NADH [cytosol] + PPi [cytosol]

1028. (No5) (HMR_1069No5)
   8.41751e-07 prot_O00154 [extracellular] + pmet_HMR_1069 [cytosol] => 10,11-epoxy-(4Z,7Z)-hexadecadienoic acid [cytosol] + acetyl-CoA [cytosol] + AMP [cytosol] + H+ [cytosol] + H2O2 [cytosol] + NADH [cytosol] + PPi [cytosol]

1029. (No6) (HMR_1069No6)
   1.59642e-07 prot_O14734 [extracellular] + pmet_HMR_1069 [cytosol] => 10,11-epoxy-(4Z,7Z)-hexadecadienoic acid [cytosol] + acetyl-CoA [cytosol] + AMP [cytosol] + H+ [cytosol] + H2O2 [cytosol] + NADH [cytosol] + PPi [cytosol]

1030. (No7) (HMR_1069No7)
   8.41751e-07 prot_P49753 [extracellular] + pmet_HMR_1069 [cytosol] => 10,11-epoxy-(4Z,7Z)-hexadecadienoic acid [cytosol] + acetyl-CoA [cytosol] + AMP [cytosol] + H+ [cytosol] + H2O2 [cytosol] + NADH [cytosol] + PPi [cytosol]

1031. (No8) (HMR_1069No8)
   4.90167e-08 prot_P30084 [extracellular] + pmet_HMR_1069 [cytosol] => 10,11-epoxy-(4Z,7Z)-hexadecadienoic acid [cytosol] + acetyl-CoA [cytosol] + AMP [cytosol] + H+ [cytosol] + H2O2 [cytosol] + NADH [cytosol] + PPi [cytosol]

1032. (No9) (HMR_1069No9)
   4.62963e-05 prot_Q6PCB7 [extracellular] + pmet_HMR_1069 [cytosol] => 10,11-epoxy-(4Z,7Z)-hexadecadienoic acid [cytosol] + acetyl-CoA [cytosol] + AMP [cytosol] + H+ [cytosol] + H2O2 [cytosol] + NADH [cytosol] + PPi [cytosol]

1033. (No10) (HMR_1069No10)
   1.41723e-06 prot_P51659 [extracellular] + pmet_HMR_1069 [cytosol] => 10,11-epoxy-(4Z,7Z)-hexadecadienoic acid [cytosol] + acetyl-CoA [cytosol] + AMP [cytosol] + H+ [cytosol] + H2O2 [cytosol] + NADH [cytosol] + PPi [cytosol]

1034. (No11) (HMR_1069No11)
   1.87688e-05 prot_P55084 [extracellular] + pmet_HMR_1069 [cytosol] => 10,11-epoxy-(4Z,7Z)-hexadecadienoic acid [cytosol] + acetyl-CoA [cytosol] + AMP [cytosol] + H+ [cytosol] + H2O2 [cytosol] + NADH [cytosol] + PPi [cytosol]

1035. (No12) (HMR_1069No12)
   1.52877e-07 prot_Q16836 [extracellular] + pmet_HMR_1069 [cytosol] => 10,11-epoxy-(4Z,7Z)-hexadecadienoic acid [cytosol] + acetyl-CoA [cytosol] + AMP [cytosol] + H+ [cytosol] + H2O2 [cytosol] + NADH [cytosol] + PPi [cytosol]

1036. (No13) (HMR_1069No13)
   0.00957854 prot_O14975 [extracellular] + pmet_HMR_1069 [cytosol] => 10,11-epoxy-(4Z,7Z)-hexadecadienoic acid [cytosol] + acetyl-CoA [cytosol] + AMP [cytosol] + H+ [cytosol] + H2O2 [cytosol] + NADH [cytosol] + PPi [cytosol]

1037. (No14) (HMR_1069No14)
   4.62963e-05 prot_Q5K4L6 [extracellular] + pmet_HMR_1069 [cytosol] => 10,11-epoxy-(4Z,7Z)-hexadecadienoic acid [cytosol] + acetyl-CoA [cytosol] + AMP [cytosol] + H+ [cytosol] + H2O2 [cytosol] + NADH [cytosol] + PPi [cytosol]

1038. (No15) (HMR_1069No15)
   4.62963e-05 prot_Q4L235 [extracellular] + pmet_HMR_1069 [cytosol] => 10,11-epoxy-(4Z,7Z)-hexadecadienoic acid [cytosol] + acetyl-CoA [cytosol] + AMP [cytosol] + H+ [cytosol] + H2O2 [cytosol] + NADH [cytosol] + PPi [cytosol]

1039. (No16) (HMR_1069No16)
   12.8601 prot_Q15067 [extracellular] + pmet_HMR_1069 [cytosol] => 10,11-epoxy-(4Z,7Z)-hexadecadienoic acid [cytosol] + acetyl-CoA [cytosol] + AMP [cytosol] + H+ [cytosol] + H2O2 [cytosol] + NADH [cytosol] + PPi [cytosol]

1040. (No17) (HMR_1069No17)
   4.62963e-05 prot_Q96CM8 [extracellular] + pmet_HMR_1069 [cytosol] => 10,11-epoxy-(4Z,7Z)-hexadecadienoic acid [cytosol] + acetyl-CoA [cytosol] + AMP [cytosol] + H+ [cytosol] + H2O2 [cytosol] + NADH [cytosol] + PPi [cytosol]

1041. (No18) (HMR_1069No18)
   4.62963e-05 prot_Q6P1M0 [extracellular] + pmet_HMR_1069 [cytosol] => 10,11-epoxy-(4Z,7Z)-hexadecadienoic acid [cytosol] + acetyl-CoA [cytosol] + AMP [cytosol] + H+ [cytosol] + H2O2 [cytosol] + NADH [cytosol] + PPi [cytosol]

1042. (No19) (HMR_1069No19)
   1.87688e-05 prot_P42765 [extracellular] + pmet_HMR_1069 [cytosol] => 10,11-epoxy-(4Z,7Z)-hexadecadienoic acid [cytosol] + acetyl-CoA [cytosol] + AMP [cytosol] + H+ [cytosol] + H2O2 [cytosol] + NADH [cytosol] + PPi [cytosol]

1043. (No20) (HMR_1069No20)
   4.62963e-05 prot_Q4G176 [extracellular] + pmet_HMR_1069 [cytosol] => 10,11-epoxy-(4Z,7Z)-hexadecadienoic acid [cytosol] + acetyl-CoA [cytosol] + AMP [cytosol] + H+ [cytosol] + H2O2 [cytosol] + NADH [cytosol] + PPi [cytosol]

1044. (No21) (HMR_1069No21)
   8.41751e-07 prot_Q86TX2 [extracellular] + pmet_HMR_1069 [cytosol] => 10,11-epoxy-(4Z,7Z)-hexadecadienoic acid [cytosol] + acetyl-CoA [cytosol] + AMP [cytosol] + H+ [cytosol] + H2O2 [cytosol] + NADH [cytosol] + PPi [cytosol]

1045. (No22) (HMR_1069No22)
   4.56121e-06 prot_Q9UHK6 [extracellular] + pmet_HMR_1069 [cytosol] => 10,11-epoxy-(4Z,7Z)-hexadecadienoic acid [cytosol] + acetyl-CoA [cytosol] + AMP [cytosol] + H+ [cytosol] + H2O2 [cytosol] + NADH [cytosol] + PPi [cytosol]

1046. (arm) (arm_HMR_1071)
   12(S)-HETE + H+ + NADPH + O2 => pmet_HMR_1071  (cytosol)

1047. (arm) (arm_HMR_1072)
   12(S)-HETE + H+ + NADPH + O2 => pmet_HMR_1072  (endoplasmic reticulum)

1048. (arm) (arm_HMR_1074)
   12(S)-HETE + H+ + NADH => pmet_HMR_1074  (cytosol)

1049. (arm) (arm_HMR_3015)
   arachidonyl-CoA + H2O => pmet_HMR_3015  (peroxisome)

1050. (arm) (arm_HMR_1080)
   H2O + leukotriene A4 => pmet_HMR_1080  (cytosol)

1051. (arm) (arm_HMR_1084)
   leukotriene C4 => pmet_HMR_1084  (extracellular)

1052. (No1) (HMR_1084No1)
   2.41546e-07 prot_P36269 + pmet_HMR_1084 => 5-L-gamma-glutamyl + LTD4  (extracellular)

1053. (No1) (HMR_1085No1)
   H2O + LTD4 + 1.98413e-07 prot_P16444 => glycine + leukotriene E4  (extracellular)

1054. (No2) (HMR_1084No2)
   2.41546e-07 prot_P19440 + pmet_HMR_1084 => 5-L-gamma-glutamyl + LTD4  (extracellular)

1055. (No3) (HMR_1084No3)
   2.41546e-07 prot_Q9UJ14 + pmet_HMR_1084 => 5-L-gamma-glutamyl + LTD4  (extracellular)

1056. (arm) (arm_HMR_1088)
   CoA + N-acetyl-LTE4 => pmet_HMR_1088  (cytosol)

1057. (arm) (arm_HMR_1091)
   CoA + N-acetyl-LTE4 => pmet_HMR_1091  (nucleus)

1058. (arm) (arm_HMR_1098)
   13,14-dihydro-15-oxo-lipoxin A4 + NADP+ => pmet_HMR_1098  (cytosol)

1059. (arm) (arm_HMR_1100)
   leukotriene B4 + NAD+ => pmet_HMR_1100  (cytosol)

1060. (arm) (arm_HMR_1101)
   leukotriene B4 + NAD+ => pmet_HMR_1101  (mitochondria)

1061. (arm) (arm_HMR_1102)
   leukotriene B4 + NADP+ => pmet_HMR_1102  (mitochondria)

1062. (arm) (arm_HMR_1103)
   leukotriene B4 + NAD+ => pmet_HMR_1103  (endoplasmic reticulum)

1063. (arm) (arm_HMR_1105)
   leukotriene B4 + NADP+ => pmet_HMR_1105  (peroxisome)

1064. (arm) (arm_HMR_1106)
   leukotriene B4 + NAD+ => pmet_HMR_1106  (peroxisome)

1065. (arm) (arm_HMR_1107)
   12-keto-LTB4 + H+ + NADPH + O2 => pmet_HMR_1107  (cytosol)

1066. (arm) (arm_HMR_1108)
   12-keto-LTB4 + H+ + NADPH + O2 => pmet_HMR_1108  (endoplasmic reticulum)

1067. (arm) (arm_HMR_1109)
   12-oxo-20-hydroxy-LTB4 + H+ + NADPH + O2 => pmet_HMR_1109  (cytosol)

1068. (arm) (arm_HMR_1110)
   12-oxo-20-hydroxy-LTB4 + H+ + NADPH + O2 => pmet_HMR_1110  (endoplasmic reticulum)

1069. (arm) (arm_HMR_1111)
   12-oxo-20-dihydroxy-LTB4 + H+ + NADPH + O2 => pmet_HMR_1111  (cytosol)

1070. (arm) (arm_HMR_1112)
   12-oxo-20-dihydroxy-LTB4 + H+ + NADPH + O2 => pmet_HMR_1112  (endoplasmic reticulum)

1071. (arm) (arm_HMR_1116)
   12-oxo-10,11-dihydro-20-COOH-LTB4 + NADP+ => pmet_HMR_1116  (cytosol)

1072. (arm) (arm_HMR_1117)
   12-oxo-10,11-dihydro-20-COOH-LTB4 + NADP+ => pmet_HMR_1117  (endoplasmic reticulum)

1073. (arm) (arm_HMR_1119)
   12-keto-LTB4 + GSH => pmet_HMR_1119  (cytosol)

1074. (arm) (arm_HMR_1120)
   12-keto-LTB4 + GSH => pmet_HMR_1120  (mitochondria)

1075. (arm) (arm_HMR_1121)
   12-keto-LTB4 + GSH => pmet_HMR_1121  (endoplasmic reticulum)

1076. (arm) (arm_HMR_1122)
   12-keto-LTB4 + GSH => pmet_HMR_1122  (peroxisome)

1077. (arm) (arm_HMR_1123)
   10,11-dihydro-12R-hydroxy-LTC4 + NADP+ => pmet_HMR_1123  (cytosol)

1078. (arm) (arm_HMR_1124)
   10,11-dihydro-12R-hydroxy-LTC4 + NADP+ => pmet_HMR_1124  (mitochondria)

1079. (arm) (arm_HMR_1125)
   10,11-dihydro-12R-hydroxy-LTC4 + NADP+ => pmet_HMR_1125  (peroxisome)

1080. (arm) (arm_HMR_1126)
   H+ + leukotriene B4 + NADPH + O2 => pmet_HMR_1126  (cytosol)

1081. (arm) (arm_HMR_1127)
   H+ + leukotriene B4 + NADPH + O2 => pmet_HMR_1127  (mitochondria)

1082. (arm) (arm_HMR_1128)
   H+ + leukotriene B4 + NADPH + O2 => pmet_HMR_1128  (endoplasmic reticulum)

1083. (arm) (arm_HMR_1129)
   20-OH-LTB4 + NAD+ => pmet_HMR_1129  (cytosol)

1084. (arm) (arm_HMR_1130)
   20-OH-LTB4 + NAD+ => pmet_HMR_1130  (mitochondria)

1085. (arm) (arm_HMR_1131)
   20-OH-LTB4 + NAD+ => pmet_HMR_1131  (endoplasmic reticulum)

1086. (arm) (arm_HMR_1132)
   20-COOH-LTB4 + H+ + NADH => pmet_HMR_1132  (cytosol)

1087. (arm) (arm_HMR_1133)
   20-COOH-LTB4 + H+ + NADH => pmet_HMR_1133  (mitochondria)

1088. (arm) (arm_HMR_1134)
   20-COOH-LTB4 + H+ + NADH => pmet_HMR_1134  (endoplasmic reticulum)

1089. (arm) (arm_HMR_1137)
   20-OH-LTB4 + H+ + NADPH + O2 => pmet_HMR_1137  (cytosol)

1090. (arm) (arm_HMR_1138)
   20-OH-LTB4 + H+ + NADPH + O2 => pmet_HMR_1138  (endoplasmic reticulum)

1091. (arm) (arm_HMR_1139)
   20-dihydroxy-LTB4 + H+ + NADPH + O2 => pmet_HMR_1139  (cytosol)

1092. (arm) (arm_HMR_1140)
   20-dihydroxy-LTB4 + H+ + NADPH + O2 => pmet_HMR_1140  (endoplasmic reticulum)

1093. (arm) (arm_HMR_1146)
   5-oxo-6-trans-LTB4 + H+ + NADPH => pmet_HMR_1146  (cytosol)

1094. (arm) (arm_HMR_1147)
   5-oxo-6-trans-LTB4 + H+ + NADPH => pmet_HMR_1147  (mitochondria)

1095. (arm) (arm_HMR_1148)
   5-oxo-6-trans-LTB4 + H+ + NADPH => pmet_HMR_1148  (peroxisome)

1096. (arm) (arm_HMR_1149)
   5-oxo-6-trans-LTB4 + H+ + NADPH => pmet_HMR_1149  (cytosol)

1097. (arm) (arm_HMR_1150)
   5-oxo-6-trans-LTB4 + H+ + NADPH => pmet_HMR_1150  (mitochondria)

1098. (arm) (arm_HMR_1151)
   5-oxo-6-trans-LTB4 + H+ + NADPH => pmet_HMR_1151  (endoplasmic reticulum)

1099. (arm) (arm_HMR_1152)
   5-oxo-6-trans-LTB4 + H+ + NADPH => pmet_HMR_1152  (peroxisome)

1100. (arm) (arm_HMR_1153)
   6,7-dihydro-5-oxo-LTB4 + H+ + NADPH => pmet_HMR_1153  (cytosol)

1101. (arm) (arm_HMR_1154)
   6,7-dihydro-5-oxo-LTB4 + H+ + NADPH => pmet_HMR_1154  (mitochondria)

1102. (arm) (arm_HMR_1155)
   6,7-dihydro-5-oxo-LTB4 + H+ + NADPH => pmet_HMR_1155  (endoplasmic reticulum)

1103. (arm) (arm_HMR_1156)
   6,7-dihydro-5-oxo-LTB4 + H+ + NADPH => pmet_HMR_1156  (peroxisome)

1104. (arm) (arm_HMR_1157)
   5-oxo-12(R)-hydroxy-eicosa-(8E,10E,14Z)-trienoyl-CoA + AMP + PPi => pmet_HMR_1157  (cytosol)

1105. (arm) (arm_HMR_1158)
   5-oxo-12(R)-hydroxy-eicosa-(8E,10E,14Z)-trienoyl-CoA + AMP + PPi => pmet_HMR_1158  (mitochondria)

1106. (arm) (arm_HMR_1159)
   5-oxo-12(R)-hydroxy-eicosa-(8E,10E,14Z)-trienoyl-CoA + AMP + PPi => pmet_HMR_1159  (endoplasmic reticulum)

1107. (arm) (arm_HMR_1160)
   5-oxo-12(R)-hydroxy-eicosa-(8E,10E,14Z)-trienoyl-CoA + AMP + PPi => pmet_HMR_1160  (peroxisome)

1108. (arm) (arm_HMR_1161)
   5-oxo-12(R)-hydroxy-eicosa-(8E,10E,14Z)-trienoyl-CoA + O2 => pmet_HMR_1161  (mitochondria)

1109. (arm) (arm_HMR_1162)
   5-oxo-12(R)-hydroxy-eicosa-(8E,10E,14Z)-trienoyl-CoA + O2 => pmet_HMR_1162  (peroxisome)

1110. (arm) (arm_HMR_1163)
   5-oxo-12(R)-hydroxy-eicosa-(2E,8E,10E,14Z)-tetraenoyl-CoA + H2O => pmet_HMR_1163  (mitochondria)

1111. (arm) (arm_HMR_1165)
   3(S),12(R)-dihydroxy-5-oxo-eicosa-(8E,10E,14Z)-trienoyl-CoA + NAD+ => pmet_HMR_1165  (mitochondria)

1112. (arm) (arm_HMR_1166)
   3(S),12(R)-dihydroxy-5-oxo-eicosa-(8E,10E,14Z)-trienoyl-CoA + NAD+ => pmet_HMR_1166  (peroxisome)

1113. (arm) (arm_HMR_1167)
   3,5-dioxo-12(R)-hydroxy-eicosa-(8E,10E,14Z)-trienoyl-CoA + CoA => pmet_HMR_1167  (mitochondria)

1114. (arm) (arm_HMR_1168)
   3,5-dioxo-12(R)-hydroxy-eicosa-(8E,10E,14Z)-trienoyl-CoA + CoA => pmet_HMR_1168  (peroxisome)

1115. (arm) (arm_HMR_1170)
   3-oxo-10(R)-hydroxy-octadeca-(6E,8E,12Z)-trienoyl-CoA + H2O => pmet_HMR_1170  (mitochondria)

1116. (arm) (arm_HMR_1171)
   3-oxo-10(R)-hydroxy-octadeca-(6E,8E,12Z)-trienoyl-CoA + H2O => pmet_HMR_1171  (peroxisome)

1117. (arm) (arm_HMR_1190)
   5-oxo-(6E)-12-epi-LTB4 + H+ + NADPH => pmet_HMR_1190  (cytosol)

1118. (arm) (arm_HMR_1191)
   5-oxo-(6E)-12-epi-LTB4 + H+ + NADPH => pmet_HMR_1191  (mitochondria)